One subsystem of Path2Models BMID000000140589, a genome-scale metabolic model of Slackia heliotrinireducens (strain ATCC 29202 / DSM 20476 / NCTC 11029 / RHS 1): 13 reactions and 14 genes.
The model assigns no subsystems; reactions are grouped by the KEGG pathway of their KEGG reaction, so a group may be only a fragment of its pathway. Arrows are two-way because the pipeline did not curate directions.

1. alpha-D-Glucose 6-phosphate ketol-isomerase, EC 5.3.1.9
   beta-D-fructofuranose 6-phosphate(2-) <=> alpha-D-glucose 6-phosphate(2-)  (intracellular)
   Genes: Shel_00480 or MetaCyc_GH2I_48_MONOMER

2. alpha-D-Glucose 1-phosphate 1,6-phosphomutase, EC 5.4.2.10, 5.4.2.2, 5.4.2.5, 5.4.2.6, 5.4.2.8
   alpha-D-glucose 6-phosphate(2-) <=> alpha-D-glucose 1-phosphate(2-)  (intracellular)
   Genes: Shel_23220 or MetaCyc_GH2I_2323_MONOMER

3. ATP:alpha-D-glucose-1-phosphate adenylyltransferase, EC 2.7.7.27
   H(+) + ATP + alpha-D-glucose 1-phosphate(2-) <=> diphosphate(3-) + ADP-D-glucose  (intracellular)
   Genes: Shel_17050 or Shel_17060 or MetaCyc_GH2I_1707_MONOMER or MetaCyc_GH2I_1708_MONOMER

4. ADP-glucose:1,4-alpha-D-glucan 4-alpha-D-glucosyltransferase, EC 2.4.1.21
   linear maltodextrin + ADP <=> ADP-D-glucose + linear maltodextrin  (intracellular)
   Genes: Shel_17040

5. 1,4-alpha-D-Glucan:1,4-alpha-D-glucan 6-alpha-D-(1,4-alpha-D-glucano)-transferase, EC 2.4.1.18
   linear maltodextrin <=> starch  (intracellular)
   Genes: Shel_17070

6. 1,4-alpha-D-Glucan:orthophosphate alpha-D-glucosyltransferase, EC 2.4.1.1
   linear maltodextrin + alpha-D-glucose 1-phosphate(2-) <=> starch + phosphate  (intracellular)
   Genes: Shel_17030

7. 1,4-alpha-D-Glucan:1,4-alpha-D-glucan 4-alpha-D-glycosyltransferase, EC 2.4.1.25
   maltose <=> D-glucopyranose + linear maltodextrin  (intracellular)
   Genes: Shel_17010

8. ATP:alpha-D-glucose 6-phosphotransferase, EC 2.7.1.1, 2.7.1.2
   H(+) + alpha-D-glucose 6-phosphate(2-) + ADP <=> ATP + alpha-D-glucose  (intracellular)
   Genes: Shel_19960

9. D-Glucoside glucohydrolase, EC 3.2.1.21
   H2O + D-glucoside <=> a primary alcohol + alpha-D-glucose  (intracellular)
   Genes: Shel_17700

10. maltose glucohydrolase, EC 3.2.1.20
   maltose + H2O <=> 2 alpha-D-glucose  (intracellular)
   Genes: Shel_17010

11. alpha-D-Glucose 6-phosphate phosphohydrolase, EC 3.1.3.9
   H2O + alpha-D-glucose 6-phosphate(2-) <=> phosphate + alpha-D-glucose  (intracellular)
   Genes: Shel_19960

12. cellobiose glucohydrolase, EC 3.2.1.21
   H2O + cellobiose <=> 2 beta-D-glucose  (intracellular)
   Genes: Shel_17700

13. 1,4-beta-D-Glucan glucohydrolase, EC 3.2.1.21
   H2O + Cellulose <=> beta-D-glucose + Cellulose  (intracellular)
   Genes: Shel_17700

Subsystem: Starch and sucrose metabolism